Fatty acid elongation in Lachnoclostridium sp. UBA6475
Subsystem of 1946696.0 (lanl/friendlyNets), a genome-scale metabolic model of Lachnoclostridium sp. UBA6475. It holds 12 reactions and 4 genes.
The model file names no subsystems; reactions are grouped by the subsystem or pathway that their identifiers have in BiGG, VMH, KEGG or MetaCyc, so a group may be only a fragment of its pathway.

1. Hexanoyl-CoA:acetyl-CoA C-acyltransferase, EC 2.3.1.16
   Hexanoyl-CoA + Acetyl-CoA <=> 3-Oxooctanoyl-CoA + CoA  (cytosol)
   Genes: WP_065549079.1 or WP_065551166.1 or WP_065549216.1

2. (S)-Hydroxydecanoyl-CoA hydro-lyase, EC 4.2.1.17, 4.2.1.74
   (S)-Hydroxydecanoyl-CoA <=> (2E)-Decenoyl-CoA + H2O  (cytosol)
   Genes: WP_065547227.1

3. (S)-3-Hydroxydodecanoyl-CoA hydro-lyase, EC 4.2.1.17, 4.2.1.74
   (S)-3-Hydroxydodecanoyl-CoA <=> H2O + (2E)-Dodecenoyl-CoA  (cytosol)
   Genes: WP_065547227.1

4. (S)-3-Hydroxyhexadecanoyl-CoA hydro-lyase, EC 4.2.1.17, 4.2.1.74
   (S)-3-Hydroxyhexadecanoyl-CoA <=> (2E)-Hexadecenoyl-CoA + H2O  (cytosol)
   Genes: WP_065547227.1

5. Octanoyl-CoA:acetyl-CoA C-acyltransferase, EC 2.3.1.16
   Acetyl-CoA + Octanoyl-CoA <=> 3-Oxodecanoyl-CoA + CoA  (cytosol)
   Genes: WP_065549079.1 or WP_065551166.1 or WP_065549216.1 or WP_065549079.1 or WP_065551166.1 or WP_065549216.1

6. myristoyl-CoA:acetylCoA C-myristoyltransferase, EC 2.3.1.155, 2.3.1.16
   Myristoyl-CoA + Acetyl-CoA <=> 3-Oxopalmitoyl-CoA + CoA  (cytosol)
   Genes: WP_065549079.1 or WP_065551166.1 or WP_065549216.1

7. (S)-Hydroxyoctanoyl-CoA hydro-lyase, EC 4.2.1.17, 4.2.1.74
   (S)-Hydroxyoctanoyl-CoA <=> H2O + (2E)-Octenoyl-CoA  (cytosol)
   Genes: WP_065547227.1

8. Decanoyl-CoA:acetyl-CoA C-acyltransferase, EC 2.3.1.16
   Acetyl-CoA + Decanoyl-CoA <=> 3-Oxododecanoyl-CoA + CoA  (cytosol)
   Genes: WP_065549079.1 or WP_065551166.1 or WP_065549216.1 or WP_065549079.1 or WP_065551166.1 or WP_065549216.1

9. butanoyl-CoA:acetyl-CoA C-butanoyltransferase, EC 2.3.1.16, 2.3.1.9
   Acetyl-CoA + Butyryl-CoA <=> 3-Oxohexanoyl-CoA + CoA  (cytosol)
   Genes: WP_065549079.1 or WP_065551166.1 or WP_065549216.1 or WP_065549079.1 or WP_065551166.1 or WP_065549216.1

10. (S)-3-Hydroxytetradecanoyl-CoA hydro-lyase, EC 4.2.1.17, 4.2.1.74
   (S)-3-Hydroxytetradecanoyl-CoA <=> H2O + (2E)-Tetradecenoyl-CoA  (cytosol)
   Genes: WP_065547227.1

11. (S)-Hydroxyhexanoyl-CoA hydro-lyase, EC 4.2.1.-, 4.2.1.17, 4.2.1.74
   (S)-Hydroxyhexanoyl-CoA <=> H2O + (2E)-Hexenoyl-CoA  (cytosol)
   Genes: WP_065547227.1

12. Lauroyl-CoA:acetyl-CoA C-acyltransferase, EC 2.3.1.16
   Acetyl-CoA + Lauroyl-CoA <=> 3-Oxotetradecanoyl-CoA + CoA  (cytosol)
   Genes: WP_065549079.1 or WP_065551166.1 or WP_065549216.1 or WP_065549079.1 or WP_065551166.1 or WP_065549216.1